Purine metabolism - Chryseobacterium sp. 3008163
KEGG pathway chrs00230
Organism: Chryseobacterium sp. 3008163 (Prokaryotes > Bacteria > Bacteroidota > Chryseobacterium)
Genes are placed on KEGG's reference pathway by orthology. The organism may not use every step.
Only part of this genome's gene assignments is listed here.
Class: Metabolism > Nucleotide metabolism

De novo purine biosynthesis, PRPP + glutamine => IMP (module M00048, complete in this genome):
Step 1: 5-Phospho-alpha-D-ribose 1-diphosphate + L-Glutamine => 5-Phosphoribosylamine. 5-Phosphoribosylamine + Diphosphate + L-Glutamate <=> L-Glutamine + 5-Phospho-alpha-D-ribose 1-diphosphate + H2O (R01072, EC 2.4.2.14). Catalysed by amidophosphoribosyltransferase: EAG08_21035.
Step 2: 5-Phosphoribosylamine => 5'-Phosphoribosylglycinamide. ATP + 5-Phosphoribosylamine + Glycine <=> ADP + Orthophosphate + 5'-Phosphoribosylglycinamide (R04144, EC 6.3.4.13). Catalysed by phosphoribosylamine---glycine ligase: purD (EAG08_02530).
Step 3: 5'-Phosphoribosylglycinamide => 5'-Phosphoribosyl-N-formylglycinamide. 10-Formyltetrahydrofolate + 5'-Phosphoribosylglycinamide <=> Tetrahydrofolate + 5'-Phosphoribosyl-N-formylglycinamide (R04325, EC 2.1.2.2). Catalysed by phosphoribosylglycinamide formyltransferase 1: purN (EAG08_02540).
Step 4: 5'-Phosphoribosyl-N-formylglycinamide => 2-(Formamido)-N1-(5'-phosphoribosyl)acetamidine. ATP + 5'-Phosphoribosyl-N-formylglycinamide + L-Glutamine + H2O <=> ADP + Orthophosphate + 2-(Formamido)-N1-(5'-phosphoribosyl)acetamidine + L-Glutamate (R04463, EC 6.3.5.3). Catalysed by phosphoribosylformylglycinamidine synthase: EAG08_18155.
Step 5: 2-(Formamido)-N1-(5'-phosphoribosyl)acetamidine => Aminoimidazole ribotide. ATP + 2-(Formamido)-N1-(5'-phosphoribosyl)acetamidine <=> ADP + Orthophosphate + Aminoimidazole ribotide (R04208, EC 6.3.3.1). Catalysed by phosphoribosylformylglycinamidine cyclo-ligase: EAG08_02545.
Step 6: Aminoimidazole ribotide => 5-Carboxyamino-1-(5-phospho-D-ribosyl)imidazole. ATP + Aminoimidazole ribotide + HCO3- <=> ADP + Orthophosphate + 5-Carboxyamino-1-(5-phospho-D-ribosyl)imidazole (R07404, EC 6.3.4.18). Catalysed by 5-(carboxyamino)imidazole ribonucleotide synthase: EAG08_16535.
Step 7: 5-Carboxyamino-1-(5-phospho-D-ribosyl)imidazole <=> 1-(5-Phospho-D-ribosyl)-5-amino-4-imidazolecarboxylate (R07405, EC 5.4.99.18). Catalysed by 5-(carboxyamino)imidazole ribonucleotide mutase: purE (EAG08_16560).
Step 8: 1-(5-Phospho-D-ribosyl)-5-amino-4-imidazolecarboxylate <=> 1-(5'-Phosphoribosyl)-5-amino-4-(N-succinocarboxamide)-imidazole. ATP + 1-(5-Phospho-D-ribosyl)-5-amino-4-imidazolecarboxylate + L-Aspartate <=> ADP + Orthophosphate + 1-(5'-Phosphoribosyl)-5-amino-4-(N-succinocarboxamide)-imidazole (R04591, EC 6.3.2.6). Catalysed by phosphoribosylaminoimidazole-succinocarboxamide synthase: EAG08_21040.
Step 9: 1-(5'-Phosphoribosyl)-5-amino-4-(N-succinocarboxamide)-imidazole <=> 1-(5'-Phosphoribosyl)-5-amino-4-imidazolecarboxamide. 1-(5'-Phosphoribosyl)-5-amino-4-(N-succinocarboxamide)-imidazole <=> Fumarate + 1-(5'-Phosphoribosyl)-5-amino-4-imidazolecarboxamide (R04559, EC 4.3.2.2). Catalysed by adenylosuccinate lyase: EAG08_18145.
Step 10: 1-(5'-Phosphoribosyl)-5-amino-4-imidazolecarboxamide => 1-(5'-Phosphoribosyl)-5-formamido-4-imidazolecarboxamide. 10-Formyltetrahydrofolate + 1-(5'-Phosphoribosyl)-5-amino-4-imidazolecarboxamide <=> Tetrahydrofolate + 1-(5'-Phosphoribosyl)-5-formamido-4-imidazolecarboxamide (R04560, EC 2.1.2.3). Catalysed by phosphoribosylaminoimidazolecarboxamide formyltransferase / IMP cyclohydrolase: purH (EAG08_02535).
Step 11: 1-(5'-Phosphoribosyl)-5-formamido-4-imidazolecarboxamide <=> IMP. IMP + H2O <=> 1-(5'-Phosphoribosyl)-5-formamido-4-imidazolecarboxamide (R01127, EC 3.5.4.10). Catalysed by phosphoribosylaminoimidazolecarboxamide formyltransferase / IMP cyclohydrolase: purH.

Adenine ribonucleotide biosynthesis, IMP => ADP,ATP (module M00049, complete in this genome):
Step 1: IMP => N6-(1,2-Dicarboxyethyl)-AMP. GTP + IMP + L-Aspartate <=> GDP + Orthophosphate + N6-(1,2-Dicarboxyethyl)-AMP (R01135, EC 6.3.4.4). Catalysed by adenylosuccinate synthase: EAG08_11315, EAG08_16880.
Step 2: N6-(1,2-Dicarboxyethyl)-AMP => AMP. N6-(1,2-Dicarboxyethyl)-AMP <=> Fumarate + AMP (R01083, EC 4.3.2.2). Catalysed by adenylosuccinate lyase: EAG08_18145.
Step 3: AMP <=> ADP. ATP + AMP <=> 2 ADP (R00127, EC 2.7.4.3). Catalysed by adenylate kinase: EAG08_16850.
Step 4: ADP <=> ATP. ATP + NDP <=> ADP + Nucleoside triphosphate (R00331, EC 2.7.4.6). Catalysed by nucleoside-diphosphate kinase: EAG08_20285.

Deoxyribonucleotide biosynthesis, ADP/GDP/CDP/UDP => dATP/dGTP/dCTP/dUTP (module M00053, complete in this genome):
Step 1: ADP => dADP. dADP + Thioredoxin disulfide + H2O <=> Thioredoxin + ADP (R02017, EC 1.17.4.1). Catalysed by ribonucleoside-diphosphate reductase alpha chain: EAG08_06235; ribonucleoside-diphosphate reductase beta chain: EAG08_06220.
Step 2: dADP <=> dATP. ATP + dADP <=> ADP + dATP (R01137, EC 2.7.4.6). Catalysed by nucleoside-diphosphate kinase: EAG08_20285.
Step 3: New starting compound: GDP => dGDP. dGDP + Thioredoxin disulfide + H2O <=> GDP + Thioredoxin (R02019, EC 1.17.4.1). Catalysed by ribonucleoside-diphosphate reductase alpha chain: EAG08_06235; ribonucleoside-diphosphate reductase beta chain: EAG08_06220.
Step 4: dGDP <=> dGTP. ATP + dGDP <=> ADP + dGTP (R01857, EC 2.7.4.6). Catalysed by nucleoside-diphosphate kinase: EAG08_20285.
Step 5: New starting compound: CDP => dCDP. dCDP + Thioredoxin disulfide + H2O <=> Thioredoxin + CDP (R02024, EC 1.17.4.1). Catalysed by ribonucleoside-diphosphate reductase alpha chain: EAG08_06235; ribonucleoside-diphosphate reductase beta chain: EAG08_06220.
Step 6: dCDP => dCTP. ATP + dCDP <=> ADP + dCTP (R02326, EC 2.7.4.6). Catalysed by nucleoside-diphosphate kinase: EAG08_20285.
Step 7: New starting compound: UDP => dUDP. dUDP + Thioredoxin disulfide + H2O <=> Thioredoxin + UDP (R02018, EC 1.17.4.1). Catalysed by ribonucleoside-diphosphate reductase alpha chain: EAG08_06235; ribonucleoside-diphosphate reductase beta chain: EAG08_06220.
Step 8: dUDP => dUTP. ATP + dUDP <=> ADP + dUTP (R02331, EC 2.7.4.6). Catalysed by nucleoside-diphosphate kinase: EAG08_20285.

Guanine ribonucleotide biosynthesis, IMP => GDP,GTP (module M00050, partly present):
Step 1: IMP => Xanthosine 5'-phosphate. Reaction R01130.
Step 2: Xanthosine 5'-phosphate => GMP. ATP + Xanthosine 5'-phosphate + Ammonia <=> AMP + Diphosphate + GMP (R01230, EC 6.3.5.2). Catalysed by GMP synthase (glutamine-hydrolysing): EAG08_02525. Alternatively: ATP + Xanthosine 5'-phosphate + L-Glutamine + H2O <=> AMP + Diphosphate + GMP + L-Glutamate (R01231, EC 6.3.5.2). Catalysed by GMP synthase (glutamine-hydrolysing): EAG08_02525.
Step 3: GMP <=> GDP. ATP + GMP <=> ADP + GDP (R00332, EC 2.7.4.8). Catalysed by guanylate kinase: EAG08_07415.
Step 4: GDP <=> GTP. ATP + GDP <=> ADP + GTP (R00330, EC 2.7.4.6). Catalysed by nucleoside-diphosphate kinase: EAG08_20285.

Guanine ribonucleotide degradation, GMP => Urate (module M00959, partly present):
Step 1: GMP => Guanosine. GMP + H2O <=> Guanosine + Orthophosphate (R01227, EC 3.1.3.5). Catalysed by 5'/3'-nucleotidase: surE (EAG08_11045).
Step 2: Guanosine <=> Guanine. Guanosine + Orthophosphate <=> Guanine + alpha-D-Ribose 1-phosphate (R02147, EC 2.4.2.1). Catalysed by purine-nucleoside phosphorylase: deoD (EAG08_06580).
Step 3: Guanine => Xanthine. Reaction R01676.
Step 4: Xanthine => Urate. Xanthine + NAD+ + H2O <=> Urate + NADH + H+ (R02103, EC 1.17.1.4). Catalysed by xanthine dehydrogenase YagR molybdenum-binding subunit: EAG08_00245; xanthine dehydrogenase YagS FAD-binding subunit: EAG08_00240.

Further reactions:
IMP => Inosine. IMP + H2O <=> Inosine + Orthophosphate (R01126, EC 3.1.3.5). Catalysed by 5'/3'-nucleotidase: surE.
AMP => Adenosine. AMP + H2O <=> Adenosine + Orthophosphate (R00183, EC 3.1.3.5). Catalysed by 5'/3'-nucleotidase: surE.
Inosine <=> Hypoxanthine. Inosine + Orthophosphate <=> Hypoxanthine + alpha-D-Ribose 1-phosphate (R01863, EC 2.4.2.1). Catalysed by purine-nucleoside phosphorylase: deoD.
Hypoxanthine => Xanthine. Hypoxanthine + NAD+ + H2O <=> Xanthine + NADH + H+ (R01768, EC 1.17.1.4). Catalysed by xanthine dehydrogenase YagR molybdenum-binding subunit: EAG08_00245; xanthine dehydrogenase YagS FAD-binding subunit: EAG08_00240.
D-Ribose 5-phosphate => 5-Phospho-alpha-D-ribose 1-diphosphate. ATP + D-Ribose 5-phosphate <=> AMP + 5-Phospho-alpha-D-ribose 1-diphosphate (R01049, EC 2.7.6.1). Catalysed by ribose-phosphate pyrophosphokinase: EAG08_10310.
1-(5'-Phosphoribosyl)-5-amino-4-imidazolecarboxamide <=> 5-Amino-4-imidazolecarboxyamide. 1-(5'-Phosphoribosyl)-5-amino-4-imidazolecarboxamide + Diphosphate <=> 5-Amino-4-imidazolecarboxyamide + 5-Phospho-alpha-D-ribose 1-diphosphate (R04378, EC 2.4.2.7). Catalysed by adenine phosphoribosyltransferase: EAG08_10400.
Adenine => Hypoxanthine. Adenine + H2O <=> Hypoxanthine + Ammonia (R01244, EC 3.5.4.2). Catalysed by adenine deaminase: ade (EAG08_04545).
Hypoxanthine => IMP. IMP + Diphosphate <=> Hypoxanthine + 5-Phospho-alpha-D-ribose 1-diphosphate (R01132, EC 2.4.2.8). Catalysed by hypoxanthine phosphoribosyltransferase: hpt (EAG08_16855).
Adenine <=> Deoxyadenosine. Deoxyadenosine + Orthophosphate <=> Adenine + 2-Deoxy-D-ribose 1-phosphate (R02557, EC 2.4.2.1). Catalysed by purine-nucleoside phosphorylase: deoD.
Deoxyadenosine => dAMP. ATP + Deoxyadenosine <=> ADP + dAMP (R02089, EC 2.7.1.76). Catalysed by deoxyadenosine/deoxycytidine kinase: EAG08_03605.
dAMP <=> dADP. ATP + dAMP <=> ADP + dADP (R01547, EC 2.7.4.3). Catalysed by adenylate kinase: EAG08_16850.
dAMP <=> Deoxyadenosine. dAMP + H2O <=> Deoxyadenosine + Orthophosphate (R02088, EC 3.1.3.5). Catalysed by 5'/3'-nucleotidase: surE.
Deoxyinosine <=> Hypoxanthine. Deoxyinosine + Orthophosphate <=> Hypoxanthine + 2-Deoxy-D-ribose 1-phosphate (R02748, EC 2.4.2.1). Catalysed by purine-nucleoside phosphorylase: deoD.
AMP <=> Adenine. AMP + Diphosphate <=> Adenine + 5-Phospho-alpha-D-ribose 1-diphosphate (R00190, EC 2.4.2.7). Catalysed by adenine phosphoribosyltransferase: EAG08_10400.
Adenosine <=> Adenine. Adenosine + Orthophosphate <=> Adenine + alpha-D-Ribose 1-phosphate (R01561, EC 2.4.2.1). Catalysed by purine-nucleoside phosphorylase: deoD.
Xanthine => Xanthosine 5'-phosphate. Xanthosine 5'-phosphate + Diphosphate <=> Xanthine + 5-Phospho-alpha-D-ribose 1-diphosphate (R02142, EC 2.4.2.8). Catalysed by hypoxanthine phosphoribosyltransferase: hpt.
Xanthosine 5'-phosphate => Xanthosine. Xanthosine 5'-phosphate + H2O <=> Xanthosine + Orthophosphate (R02719, EC 3.1.3.5). Catalysed by 5'/3'-nucleotidase: surE.
Xanthosine <=> Xanthine. Xanthosine + Orthophosphate <=> Xanthine + alpha-D-Ribose 1-phosphate (R02297, EC 2.4.2.1). Catalysed by purine-nucleoside phosphorylase: deoD.
ATP => 3',5'-Cyclic AMP. ATP <=> 3',5'-Cyclic AMP + Diphosphate (R00089, EC 4.6.1.1). Catalysed by adenylate cyclase: EAG08_06965, EAG08_18440, EAG08_18455.
GMP => IMP. IMP + Ammonia + NADP+ <=> GMP + NADPH + H+ (R01134, EC 1.7.1.7). Catalysed by GMP reductase: EAG08_11095.
Guanine => GMP. GMP + Diphosphate <=> Guanine + 5-Phospho-alpha-D-ribose 1-diphosphate (R01229, EC 2.4.2.8). Catalysed by hypoxanthine phosphoribosyltransferase: hpt.
dGTP => dGMP. dGTP + H2O <=> dGMP + Diphosphate (R01855, EC 3.6.1.-). Catalysed by XTP/dITP diphosphohydrolase: rdgB (EAG08_03385).
dGMP <=> Deoxyguanosine. dGMP + H2O <=> Deoxyguanosine + Orthophosphate (R01968, EC 3.1.3.5). Catalysed by 5'/3'-nucleotidase: surE.
dGMP <=> dGDP. ATP + dGMP <=> ADP + dGDP (R02090, EC 2.7.4.8). Catalysed by guanylate kinase: EAG08_07415.
N6-Succino-2-amino-2'-deoxyadenylate => dZMP. N6-Succino-2-amino-2'-deoxyadenylate <=> dZMP + Fumarate (R12851, EC 4.3.2.2). Catalysed by adenylosuccinate lyase: EAG08_18145.
dZMP => dZDP. dZMP + ATP <=> dZDP + ADP (R12852, EC 2.7.4.8). Catalysed by guanylate kinase: EAG08_07415.
dZDP => dZTP. dZDP + ATP <=> dZTP + ADP (R12853, EC 2.7.4.6). Catalysed by nucleoside-diphosphate kinase: EAG08_20285.
Deoxyguanosine <=> Guanine. Deoxyguanosine + Orthophosphate <=> Guanine + 2-Deoxy-D-ribose 1-phosphate (R01969, EC 2.4.2.1). Catalysed by purine-nucleoside phosphorylase: deoD.
dGTP => Deoxyguanosine. dGTP + H2O <=> Deoxyguanosine + Triphosphate (R01856, EC 3.1.5.1). Catalysed by dGTPase: EAG08_18655.
GTP => Guanosine 3'-diphosphate 5'-triphosphate. ATP + GTP <=> AMP + Guanosine 3'-diphosphate 5'-triphosphate (R00429, EC 2.7.6.5). Catalysed by GTP diphosphokinase / guanosine-3',5'-bis(diphosphate) 3'-diphosphatase: EAG08_02290.
Guanosine 3'-diphosphate 5'-triphosphate <=> Guanosine 3',5'-bis(diphosphate). Guanosine 3'-diphosphate 5'-triphosphate + H2O <=> Guanosine 3',5'-bis(diphosphate) + Orthophosphate (R03409, EC 3.6.1.11, 3.6.1.40). Catalysed by exopolyphosphatase / guanosine-5'-triphosphate,3'-diphosphate pyrophosphatase: EAG08_05755.
Guanosine 3',5'-bis(diphosphate) <=> GDP. Guanosine 3',5'-bis(diphosphate) + H2O <=> GDP + Diphosphate (R00336, EC 3.1.7.2). Catalysed by GTP diphosphokinase / guanosine-3',5'-bis(diphosphate) 3'-diphosphatase: EAG08_02290.
GTP => 3',5'-Cyclic GMP. GTP <=> 3',5'-Cyclic GMP + Diphosphate (R00434, EC 4.6.1.1). Catalysed by adenylate cyclase: EAG08_06965, EAG08_18440, EAG08_18455.
IDP <=> ITP. ATP + IDP <=> ADP + ITP (R00722, EC 2.7.4.6). Catalysed by nucleoside-diphosphate kinase: EAG08_20285.
ITP => IMP. ITP + H2O <=> IMP + Diphosphate (R00720, EC 3.6.1.66). Catalysed by XTP/dITP diphosphohydrolase: rdgB.
alpha-D-Ribose 1-phosphate <=> D-Ribose 5-phosphate (R01057, EC 5.4.2.2). Catalysed by phosphoglucomutase: EAG08_19970.
XTP => Xanthosine 5'-phosphate. XTP + H2O <=> Xanthosine 5'-phosphate + Diphosphate (R02720, EC 3.6.1.66). Catalysed by XTP/dITP diphosphohydrolase: rdgB.
dIDP <=> dITP. ATP + dIDP <=> ADP + dITP (R03530, EC 2.7.4.6). Catalysed by nucleoside-diphosphate kinase: EAG08_20285.
dITP => 2'-Deoxyinosine 5'-phosphate. dITP + H2O <=> 2'-Deoxyinosine 5'-phosphate + Diphosphate (R03531, EC 3.6.1.66). Catalysed by XTP/dITP diphosphohydrolase: rdgB.
3'-AMP => Adenosine. 3'-AMP + H2O <=> Adenosine + Orthophosphate (R01562, EC 3.1.3.6). Catalysed by 5'/3'-nucleotidase: surE.
Guanosine 3'-phosphate => Guanosine. Guanosine 3'-phosphate + H2O <=> Guanosine + Orthophosphate (R02148, EC 3.1.3.6). Catalysed by 5'/3'-nucleotidase: surE.
Sulfate => Adenylyl sulfate. ATP + Sulfate <=> Diphosphate + Adenylyl sulfate (R00529, EC 2.7.7.4). Catalysed by sulfate adenylyltransferase subunit 1: EAG08_03100; sulfate adenylyltransferase subunit 2: cysD (EAG08_03105).

Modules complete in this genome:
De novo purine biosynthesis, PRPP + glutamine => IMP (M00048)
Adenine ribonucleotide biosynthesis, IMP => ADP,ATP (M00049)
Deoxyribonucleotide biosynthesis, ADP/GDP/CDP/UDP => dATP/dGTP/dCTP/dUTP (M00053)
PRPP biosynthesis, ribose-5P => PRPP (M00005)
